Glycosylphosphatidylinositol (gpi)-anchor biosynthesis in Saccharomyces cerevisiae S288C
Subsystem of Model Exported from COBRA Toolbox (hongzhonglu/yeast_GEM_multi_omics_analysis), a genome-scale metabolic model of Saccharomyces cerevisiae S288C. It holds 3 reactions and 4 genes.

- 6-(N-acetyl-alpha-D-glucosaminyl)-1-phosphatidyl-1D-myo-inositol + H2O <=> 6-(alpha-D-glucosaminyl)-1-phosphatidyl-1D-myo-inositol + acetate + H+ in the cytoplasm. GPI-anchor assembly, step 2, encoded by GPI12. alternative MetaNetX ID MNXR95258 (PR #220) | KEGG ID curated (PR #220)
- 6-(alpha-D-glucosaminyl)-O-acyl-1-phosphatidyl-1D-myo-inositol + dolichyl D-mannosyl phosphate <=> 6-O-[alpha-D-mannosyl-(1->4)-alpha-D-glucosaminyl]-O-acyl-1-phosphatidyl-1D-myo-inositol + dolichyl phosphate in the cytoplasm. GPI-anchor assembly, step 5, encoded by PBN1 and GPI14.
- 6-O-{alpha-D-mannosyl-(1->6)-2-O-[(2-aminoethyl)phosphoryl]-alpha-D-mannosyl-(1->4)-alpha-D-glucosaminyl}-O-acyl-1-phosphatidyl-1D-myo-inositol + dolichyl D-mannosyl phosphate <=> 6-O-{alpha-D-mannosyl-(1->2)-alpha-D-mannosyl-(1->6)-2-O-[(2-aminoethyl)phosphoryl]-alpha-D-mannosyl-(1->4)-alpha-D-glucosaminyl}-O-acyl-1-phosphatidyl-1D-myo-inositol in the cytoplasm. GPI-anchor assembly, step 8, encoded by GPI10.